De Novo Triacylglycerol Biosynthesis TG(i-22:0/i-22:0/16:0) (SMP0107955, PW108996)

Organism: Rattus norvegicus
Category: Metabolic

Summary
A triglyceride (TG, triacylglycerol, TAG, or triacylglyceride) is an ester derived from glycerol and three fatty acids. Triglycerides are the main constituents of body fat in humans and other animals, as well as vegetable fat. They are also present in the blood to enable the bidirectional transference of adipose fat and blood glucose from the liver, and are a major component of human skin oils (Wikipedia). De novo biosynthesis of triglycerides is also known as the phosphatidic acid pathway, and it is mainly associated with the liver and adipose tissue. All membrane-localized enzymes are coloured dark green in the image. First, dihydroxyacetone phosphate (or glycerone phosphate) from glycolysis is used by the cytosolic enzyme glycerol-3-phosphate dehydrogenase [NAD(+)] to synthesize sn-glycerol 3-phosphate. Second, the mitochondrial outer membrane enzyme glycerol-3-phosphate acyltransferase esterifies an acyl-group to the sn-1 position of sn-glycerol 3-phosphate to form 1-acyl-sn-glycerol 3-phosphate (lysophosphatidic acid or LPA). The next three steps are localized to the endoplasmic reticulum membrane. The enzyme 1-acyl-sn-glycerol-3-phosphate acyltransferase converts LPA into phosphatidic acid (1,2-diacyl-sn-glycerol 3-phosphate) by esterifying an acyl-group to the sn-2 position of the glycerol backbone. Next, magnesium-dependent phosphatidate phosphatase catalyzes the conversion of phosphatidic acid into diacylglycerol. Last, the enzyme diacylglycerol O-acyltransferase synthesizes triacylglycerol from diacylglycerol and a fatty acyl-CoA.

Proteins
Glycerol-3-phosphate dehydrogenase [NAD(+)] (Gpd1l, D3ZAP9); Glycerol-3-phosphate acyltransferase 2, mitochondrial (Gpat2, D3ZI76); 1-acylglycerol-3-phosphate O-acyltransferase 1; Lipin 2; Diacylglycerol O-acyltransferase 1 (Dgat1, Q9ERM3)

Metabolites
Coenzyme A; DG(i-22:0/i-22:0/0:0); Dihydroxyacetone phosphate; Glycerol 3-phosphate; Hydrogen Ion; Isodocosanoyl-CoA; LPA(i-22:0/0:0); NAD; NADH; PA(i-22:0/i-22:0); Palmityl-CoA; Phosphate; TG(i-22:0/i-22:0/16:0); Water

Steps
1. NADH + Dihydroxyacetone phosphate + Hydrogen Ion => NAD + Glycerol 3-phosphate; catalyst: Glycerol-3-phosphate dehydrogenase [NAD(+)], cytoplasmic (Gpd1l)
2. Isodocosanoyl-CoA + Glycerol 3-phosphate => Coenzyme A + LPA(i-22:0/0:0); catalyst: Glycerol-3-phosphate acyltransferase 2, mitochondrial (Gpat2)
3. Transport: LPA(i-22:0/0:0) [Mitochondrial Outer Membrane] => LPA(i-22:0/0:0) [Endoplasmic Reticulum Membrane]
4. LPA(i-22:0/0:0) + Isodocosanoyl-CoA => Coenzyme A + PA(i-22:0/i-22:0); catalyst: 1-acylglycerol-3-phosphate O-acyltransferase 1
5. Water + PA(i-22:0/i-22:0) => DG(i-22:0/i-22:0/0:0) + Phosphate; catalyst: Lipin 2
6. DG(i-22:0/i-22:0/0:0) + Palmityl-CoA => Coenzyme A + TG(i-22:0/i-22:0/16:0); catalyst: Diacylglycerol O-acyltransferase (Dgat1)

Linked pathways
Glycolysis via Dihydroxyacetone phosphate